AGORA2 Streptococcus agalactiae NEM316: Sulfur metabolism
Organism: Streptococcus agalactiae NEM316
5 reactions and 10 genes.

reaction | equation | compartment | EC | gene rule | PMID
S-Alkyl-L-cysteine S-oxide alkyl-sulfenate-lyase | S-Alkyl-L-cysteine S-oxide <=> 2-aminoacrylic acid + Alkyl sulfenate | cytosol | - | GBS_RS06785 or WP_000568321.1 | -
thiol-containing-reductant:hydroperoxide oxidoreductase | 2 Aryl thiol + Hydroperoxide <=> Water + alcohol + Oxidized thiol-containing reductant (R-S-S-R) | cytosol | - | ahpC | -
2-mercaptoethanesulfonate,acetoacetate:NADP+ oxidoreductase | Acetoacetate + Coenzyme M + Nicotinamide adenine dinucleotide phosphate <=> Carbon dioxide + Nicotinamide adenine dinucleotide phosphate - reduced + 2-(2-Oxopropylthio)ethanesulfonate | cytosol | - | WP_000272353.1 | -
Thioredoxin reductase (EC 1.8.1.9) | proton + Nicotinamide adenine dinucleotide phosphate - reduced + Oxidized thioredoxin <=> Nicotinamide adenine dinucleotide phosphate + Reduced thioredoxin | cytosol | 1.8.1.9 | GBS_RS01795 or GBS_RS07480 | -
Thiosulfate thiol sulfurtransferase | 2 Reduced glutathione + thiosulfate(2-) <=> Oxidized glutathione + Hydrogen sulfide + Sulfite | cytosol | - | GBS_RS06200 or WP_000173346.1 or WP_000863502.1 or WP_000639603.1 | -

Genes: GBS_RS06785, WP_000568321.1, ahpC, WP_000272353.1, GBS_RS01795, GBS_RS07480, GBS_RS06200, WP_000173346.1, WP_000863502.1, WP_000639603.1